One subsystem of AGORA2 Staphylococcus aureus subsp aureus CIGC340D, a genome-scale metabolic model of Staphylococcus aureus subsp aureus CIGC340D, version 2.01: 24 reactions and 18 genes.

reaction | equation | compartment | EC | gene rule | PMID
4-amino-4-deoxychorismate synthase | chorismate + L-glutamine => 4-amino-4-deoxychorismate + L-glutamate | cytosol | 2.6.1.85 | 931455.3.1185_21.peg or 931455.3.1186_22.peg | -
4-aminobenzoate synthase | 4-amino-4-deoxychorismate => 4-Aminobenzoate + proton + Pyruvate | cytosol | 4.1.3.38 | 931455.3.1187.peg | -
dihydropteroate synthase | 2-Amino-4-hydroxy-6-hydroxymethyl-7,8-dihydropteridine + 4-Aminobenzoate => Dihydropteroate + Water | cytosol | 2.5.1.15 | DH43_RS15200 | -
dihydrofolate synthase | ATP + Dihydropteroate + L-glutamate => ADP + 7,8-Dihydrofolate + proton + hydrogenphosphate | cytosol | 6.3.2.12 | 931455.3.2039_11_19.peg | -
dihydrofolate reductase | 7,8-Dihydrofolate + Nicotinamide adenine dinucleotide phosphate <=> Folate + Nicotinamide adenine dinucleotide phosphate - reduced | cytosol | 1.5.1.3 | DH43_RS12945 | -
Dihydrofolate Reductase | 7,8-Dihydrofolate + proton + Nicotinamide adenine dinucleotide phosphate - reduced <=> Nicotinamide adenine dinucleotide phosphate + 5,6,7,8-Tetrahydrofolate | cytosol | 1.5.1.3 | 931455.3.1809_12.peg | -
TetrahydrofolateL-glutamate gamma-ligase (ADP-forming) | ATP + L-glutamate + 5,6,7,8-Tetrahydrofolate => ADP + proton + hydrogenphosphate + Tetrahydrofolyl-[Glu](2) | cytosol | 6.3.2.17 | 931455.3.2039_11_19.peg | -
Formate-Tetrahydrofolate Ligase | ATP + Formate + 5,6,7,8-Tetrahydrofolate => 10-Formyltetrahydrofolate + ADP + hydrogenphosphate | cytosol | 6.3.2.17 | DH43_RS14395 | -
Folylpolyglutamate Synthetase (10Fthf) | 10-Formyltetrahydrofolate + ATP + 4 L-glutamate => 10-formyltetrahydrofolate-[Glu](5) + ADP + 3 Water + proton + hydrogenphosphate | cytosol | 6.3.2.17 | DH43_RS14060 and DH43_RS14060 | -
Methenyltetrahydrofolate Cyclohydrolase | Water + 5,10-Methenyltetrahydrofolate <=> 10-Formyltetrahydrofolate + proton | cytosol | 3.5.4.9 | DH43_RS14395 or (DH43_RS11145 and DH43_RS11145) | -
dihydropteroate synthase | 2-Amino-4-hydroxy-6-hydroxymethyl-7,8-dihydropteridine diphosphate + 4-Aminobenzoate => Dihydropteroate + Diphosphate | cytosol | 2.5.1.15 | 931455.3.2235.peg | -
alkaline phosphatase (Dihydroneopterin) | 7,8-dihydroneopterin 3-triphosphate(4-) + 3 Water => Dihydroneopterin + 2 proton + 3 hydrogenphosphate | cytosol | 3.1.3.1 | DH43_RS06465 | -
dihydroneopterin aldolase | Dihydroneopterin => 2-Amino-4-hydroxy-6-hydroxymethyl-7,8-dihydropteridine + glycolaldehyde | cytosol | 4.1.2.25 | 931455.3.2234_7.peg | -
2-amino-4-hydroxy-6-hydroxymethyldihydropteridine diphosphokinase | 2-Amino-4-hydroxy-6-hydroxymethyl-7,8-dihydropteridine + ATP => 2-Amino-4-hydroxy-6-hydroxymethyl-7,8-dihydropteridine diphosphate + AMP + proton | cytosol | 2.7.6.3 | 931455.3.2233.peg | -
Meso-diaminopimelate D-dehydrogenase | meso-2,6-Diaminoheptanedioate + Water + Nicotinamide adenine dinucleotide phosphate <=> proton + L-2-Amino-6-oxopimelate + Nicotinamide adenine dinucleotide phosphate - reduced + Ammonium | cytosol | 1.4.1.16 | 931455.3.1784.peg | -
Dihydroneopterin triphosphate pyrophosphatase | 7,8-dihydroneopterin 3-triphosphate(4-) + Water => Dihydroneopterin monophosphate + proton + Diphosphate | cytosol | 3.6.1.- | - | -
Dihydroneopterin monophosphate dephosphorylase | Dihydroneopterin monophosphate + Water => Dihydroneopterin + hydrogenphosphate | cytosol | 3.6.1.- | - | -
5-Formethyltetrahydrofolate Cyclo-Ligase | 5-formyltetrahydrofolate(2-) + ATP => ADP + 5,10-Methenyltetrahydrofolate + hydrogenphosphate | cytosol | 6.3.3.2 | DH43_RS13535 | -
Methylenetetrahydrofolate Dehydrogenase (NADP) | 5,10-Methylenetetrahydrofolate + Nicotinamide adenine dinucleotide phosphate <=> 5,10-Methenyltetrahydrofolate + Nicotinamide adenine dinucleotide phosphate - reduced | cytosol | 1.5.1.5 | DH43_RS11145 and DH43_RS11145 | -
methylenetetrahydrofolate reductase NADPH2 | 5-Methyltetrahydrofolate + Nicotinamide adenine dinucleotide phosphate <=> 2 proton + 5,10-Methylenetetrahydrofolate + Nicotinamide adenine dinucleotide phosphate - reduced | cytosol | 1.5.1.20 | DH43_RS08445 | -
GTP 7, 8-8, 9-Dihydrolase | GTP + Water => Formamidopyrimidine nucleoside triphosphate | cytosol | 3.5.4.16 | DH43_RS09180 | -
Formamidopyrimidine Nucleoside Triphosphate 7, 8-8, 9-Dihydrolase | Formamidopyrimidine nucleoside triphosphate + Water => 2,5-Diaminopyrimidine nucleoside triphosphate + Formate + proton | cytosol | 3.5.4.16 | DH43_RS09180 | -
GTP 7, 8-8, 9-Dihydrolase | 2,5-Diaminopyrimidine nucleoside triphosphate => 2,5-Diamino-6-(5-triphosphoryl-3,4-trihydroxy-2-oxopentyl)- amino-4-oxopyrimidine | cytosol | 3.5.4.16 | DH43_RS09180 | -
2-Amino-4-Hydroxy-6- (Erythro-1, 2, 3-Trihydroxypropyl) Dihydropteridine Triphosphate 7, 8-8, 9-Dihydrolase | 7,8-dihydroneopterin 3-triphosphate(4-) + Water => 2,5-Diamino-6-(5-triphosphoryl-3,4-trihydroxy-2-oxopentyl)- amino-4-oxopyrimidine | cytosol | 3.5.4.16 | DH43_RS09180 | -

Subsystem: Folate metabolism